Cardiolipin Biosynthesis CL(10:0/20:0/a-21:0/i-22:0) (SMP0179016, PW180708)

Organism: Homo sapiens
Category: Metabolic

Description
Cardiolipin (CL) is an important component of the inner mitochondrial membrane where it constitutes about 20% of the total lipid composition. It is essential for the optimal function of numerous enzymes that are involved in mitochondrial energy metabolism (Wikipedia). Cardiolipin biosynthesis occurs mainly in the mitochondria, but there also exists an alternative synthesis route for CDP-diacylglycerol that takes place in the endoplasmic reticulum. This second route may supplement this pathway. All membrane-localized enzymes are coloured dark green in the image. First, dihydroxyacetone phosphate (or glycerone phosphate) from glycolysis is used by the cytosolic enzyme glycerol-3-phosphate dehydrogenase [NAD(+)] to synthesize sn-glycerol 3-phosphate. Second, the mitochondrial outer membrane enzyme glycerol-3-phosphate acyltransferase esterifies an acyl-group to the sn-1 position of sn-glycerol 3-phosphate to form 1-acyl-sn-glycerol 3-phosphate (lysophosphatidic acid or LPA). Third, the enzyme 1-acyl-sn-glycerol-3-phosphate acyltransferase converts LPA into phosphatidic acid (PA or 1,2-diacyl-sn-glycerol 3-phosphate) by esterifying an acyl-group to the sn-2 position of the glycerol backbone. PA is then transferred to the inner mitochondrial membrane to continue cardiolipin synthesis. Fourth, magnesium-dependent phosphatidate cytidylyltransferase catalyzes the conversion of PA into CDP-diacylglycerol. Fifth, CDP-diacylglycerol--glycerol-3-phosphate 3-phosphatidyltransferase synthesizes phosphatidylglycerophosphate (PGP). Sixth, phosphatidylglycerophosphatase and protein-tyrosine phosphatase dephosphorylates PGP to form phosphatidylglycerol (PG). Last, cardiolipin synthase catalyzes the synthesis of cardiolipin by transferring a phosphatidyl group from a second CDP-diacylglycerol to PG. It requires a divalent metal cation cofactor.

Reactions among these elements
1. Dihydroxyacetone phosphate + NADH => Glycerol 3-phosphate + NAD; catalyst: Glycerol-3-phosphate dehydrogenase [NAD(+)], cytoplasmic (GPD1)
2. Decanoyl-CoA + Glycerol 3-phosphate => Coenzyme A + LysoPA(10:0/0:0); catalyst: Glycerol-3-phosphate acyltransferase (GPAM), glycerol-3-phosphate acyltransferase
3. LysoPA(10:0/0:0) + Eicosanoyl-CoA => Coenzyme A + PA(10:0/20:0); catalyst: 1-Acyl-sn-glycerol-3-phosphate acyltransferase epsilon

Proteins
Glycerol-3-phosphate dehydrogenase [NAD(+)], cytoplasmic (GPD1, P21695); 1-Acyl-sn-glycerol-3-phosphate acyltransferase epsilon (AGPAT5, Q9NUQ2); Phosphatidate cytidylyltransferase 2 (CDS2, O95674); CDP-diacylglycerol--glycerol-3-phosphate 3-phosphatidyltransferase, mitochondrial (PGS1, Q32NB8); Phosphatidylglycerophosphatase and protein-tyrosine phosphatase 1 (PTPMT1, Q8WUK0); Cardiolipin synthase (CRLS1, Q9UJA2); Glycerol-3-phosphate acyltransferase

Genes in the diagram
GPAM

Metabolites
CDP-DG(10:0/20:0); CDP-DG(a-21:0/i-22:0); Coenzyme A; Cytidine monophosphate; Cytidine triphosphate; Decanoyl-CoA; Dihydroxyacetone phosphate; Eicosanoyl-CoA; Glycerol 3-phosphate; Hydrogen Ion; LysoPA(10:0/0:0); NAD; NADH; PA(10:0/20:0); PG(16:0/16:0); PGP(10:0/20:0); Phosphate; Pyrophosphate; Water

References
PMID 16678169, PMID 21173190, PMID 22409430, PMID 18238778, PMID 16460752, PMID 24549054, PMID 7772607, PMID 14702039, PMID 17974005